CoA synthesis in an organism or community that the file does not name
Subsystem of Pseudomonas_E_yamanorum_MAG_02_testmultiplegenomes (TheMEMOLab/SalmonMicrobialGenomeAtlas_SMGA), a genome-scale metabolic model of an organism or community that the file does not name. It holds 11 reactions and 9 genes.

1. 3-methyl-2-oxobutanoate hydroxymethyltransferase, EC 2.1.2.11
   3-methyl-2-oxobutanoate + H2O + 5,10-Methylenetetrahydrofolate -> 2-Dehydropantoate + 5,6,7,8-Tetrahydrofolate  (cytosol)
   Genes: Pseudomonas_E_yamanorum_MAG_02__testmultiplegenomes.RAST.CDS.5419 or Pseudomonas_E_yamanorum_MAG_02__testmultiplegenomes.RAST.CDS.914

2. 2 dehydropantoate 2 reductase
   2-Dehydropantoate + H+ + NADPH <-> NADP+ + (R)-Pantoate  (cytosol)
   Genes: Pseudomonas_E_yamanorum_MAG_02__testmultiplegenomes.RAST.CDS.4106 or Pseudomonas_E_yamanorum_MAG_02__testmultiplegenomes.RAST.CDS.2824

3. pantothenate synthase, EC 6.3.2.1
   beta-alanine + ATP + (R)-Pantoate -> AMP + H+ + (R)-Pantothenate + Diphosphate  (cytosol)
   Genes: Pseudomonas_E_yamanorum_MAG_02__testmultiplegenomes.RAST.CDS.915

4. Pantothenate Kinase, EC 2.7.1.33
   ATP + (R)-Pantothenate -> D-4-Phosphopantothenate + ADP + H+  (cytosol)
   Genes: Pseudomonas_E_yamanorum_MAG_02__testmultiplegenomes.RAST.CDS.3575

5. Phosphopantothenate-Cysteine Ligase, EC 6.3.2, 6.3.2.5
   D-4-Phosphopantothenate + ATP + L-cysteine -> N-((R)-4-Phosphopantothenoyl)-L-cysteine + AMP + H+ + Diphosphate  (cytosol)

6. Phosphopantothenoylcysteine Decarboxylase, EC 4.1.1.36
   N-((R)-4-Phosphopantothenoyl)-L-cysteine + H+ -> CO2 + Pantetheine 4-phosphate  (cytosol)

7. Phosphopantetheine Adenylyltransferase (Ec 2.7.7.3)
   ATP + H+ + Pantetheine 4-phosphate -> Dephospho-CoA + Diphosphate  (cytosol)
   Genes: Pseudomonas_E_yamanorum_MAG_02__testmultiplegenomes.RAST.CDS.2703

8. Dephospho Coenzyme A Kinase, EC 2.7.1.24
   ATP + Dephospho-CoA -> ADP + CoA + H+  (cytosol)

9. ATP:Pantothenate 4-Phosphotransferase
   ATP + pantetheine <-> ADP + H+ + Pantetheine 4-phosphate  (cytosol)
   Genes: Pseudomonas_E_yamanorum_MAG_02__testmultiplegenomes.RAST.CDS.3575

10. acyl-carrier protein synthase, EC 2.7.8.7
   apoprotein + CoA -> acyl carrier protein + H+ + adenosine 3,5-bismonophosphate(4-)  (cytosol)
   Genes: Pseudomonas_E_yamanorum_MAG_02__testmultiplegenomes.RAST.CDS.2635

11. [acyl-carrier-protein] phosphodiesterase, EC 3.1.4.14
   acyl carrier protein + H2O -> apoprotein + H+ + Pantetheine 4-phosphate  (cytosol)
   Genes: Pseudomonas_E_yamanorum_MAG_02__testmultiplegenomes.RAST.CDS.1021

Genes: Pseudomonas_E_yamanorum_MAG_02__testmultiplegenomes.RAST.CDS.2635, Pseudomonas_E_yamanorum_MAG_02__testmultiplegenomes.RAST.CDS.1021, Pseudomonas_E_yamanorum_MAG_02__testmultiplegenomes.RAST.CDS.4106, Pseudomonas_E_yamanorum_MAG_02__testmultiplegenomes.RAST.CDS.2824, Pseudomonas_E_yamanorum_MAG_02__testmultiplegenomes.RAST.CDS.5419, Pseudomonas_E_yamanorum_MAG_02__testmultiplegenomes.RAST.CDS.914, Pseudomonas_E_yamanorum_MAG_02__testmultiplegenomes.RAST.CDS.915, Pseudomonas_E_yamanorum_MAG_02__testmultiplegenomes.RAST.CDS.3575, Pseudomonas_E_yamanorum_MAG_02__testmultiplegenomes.RAST.CDS.2703